Cardiolipin Biosynthesis CL(18:2(9Z,12Z)/22:0/22:0/22:1(13Z)) (SMP0099832, PW100855)

Organism: Drosophila melanogaster
Category: Metabolic

Description:
Cardiolipin (CL) is an important component of the inner mitochondrial membrane where it constitutes about 20% of the total lipid composition. It is essential for the optimal function of numerous enzymes that are involved in mitochondrial energy metabolism (Wikipedia). Cardiolipin biosynthesis occurs mainly in the mitochondria, but there also exists an alternative synthesis route for CDP-diacylglycerol that takes place in the endoplasmic reticulum. This second route may supplement this pathway. All membrane-localized enzymes are coloured dark green in the image. First, dihydroxyacetone phosphate (or glycerone phosphate) from glycolysis is used by the cytosolic enzyme glycerol-3-phosphate dehydrogenase [NAD(+)] to synthesize sn-glycerol 3-phosphate. Second, the mitochondrial outer membrane enzyme glycerol-3-phosphate acyltransferase esterifies an acyl-group to the sn-1 position of sn-glycerol 3-phosphate to form 1-acyl-sn-glycerol 3-phosphate (lysophosphatidic acid or LPA). Third, the enzyme 1-acyl-sn-glycerol-3-phosphate acyltransferase converts LPA into phosphatidic acid (PA or 1,2-diacyl-sn-glycerol 3-phosphate) by esterifying an acyl-group to the sn-2 position of the glycerol backbone. PA is then transferred to the inner mitochondrial membrane to continue cardiolipin synthesis. Fourth, magnesium-dependent phosphatidate cytidylyltransferase catalyzes the conversion of PA into CDP-diacylglycerol. Fifth, CDP-diacylglycerol--glycerol-3-phosphate 3-phosphatidyltransferase synthesizes phosphatidylglycerophosphate (PGP). Sixth, phosphatidylglycerophosphatase and protein-tyrosine phosphatase dephosphorylates PGP to form phosphatidylglycerol (PG). Last, cardiolipin synthase catalyzes the synthesis of cardiolipin by transferring a phosphatidyl group from a second CDP-diacylglycerol to PG. It requires a divalent metal cation cofactor.

Proteins:
Phosphatidate cytidylyltransferase (CdsA-RA, B6IDT4); BcDNA.GH07066 (mino, Q9Y137); 1-acyl-sn-glycerol-3-phosphate acyltransferase (Agpat1, Q9VYJ4); Glycerol-3-phosphate dehydrogenase [NAD(+)], cytoplasmic (Gpdh, Q9VML0); CDP-diacylglycerol--glycerol-3-phosphate 3-phosphatidyltransferase (PL D, Q9VE36); Phosphatidylglycerophosphatase and protein-tyrosine phosphatase 1 (PTPMT1, Q9VCI6); Probable cardiolipin synthase (CMP-forming) (CLS, Q9VBN4)

Metabolites:
CDP-DG(18:2(9Z,12Z)/22:0); CDP-DG(22:0/22:1(13Z)); CL(18:2(9Z,12Z)/22:0/22:0/22:1(13Z)); Coenzyme A; Cytidine monophosphate; Cytidine triphosphate; Dihydroxyacetone phosphate; Docosanoyl-CoA; Glycerol 3-phosphate; Hydrogen Ion; LPA(18:2(9Z,12Z)/0:0); Linoleoyl-CoA; NAD; NADH; PA(18:2(9Z,12Z)/22:0); PG(18:2(9Z,12Z)/22:0); PGP(18:2(9Z,12Z)/22:0); Phosphate; Pyrophosphate; Water

Steps:
1. NADH + Dihydroxyacetone phosphate + Hydrogen Ion => NAD + Glycerol 3-phosphate; catalysed by Glycerol-3-phosphate dehydrogenase [NAD(+)], cytoplasmic (Gpdh)
2. Linoleoyl-CoA + Glycerol 3-phosphate => Coenzyme A + LPA(18:2(9Z,12Z)/0:0); catalysed by BcDNA.GH07066 (mino)
3. LPA(18:2(9Z,12Z)/0:0) + Docosanoyl-CoA => Coenzyme A + PA(18:2(9Z,12Z)/22:0); catalysed by 1-acyl-sn-glycerol-3-phosphate acyltransferase (Agpat1)
4. Transport: PA(18:2(9Z,12Z)/22:0) [Mitochondrial Outer Membrane] => PA(18:2(9Z,12Z)/22:0) [Mitochondrial Inner Membrane]
5. Cytidine triphosphate + PA(18:2(9Z,12Z)/22:0) => CDP-DG(18:2(9Z,12Z)/22:0) + Pyrophosphate; catalysed by Phosphatidate cytidylyltransferase (CdsA-RA); EC 2.7.7.41
6. CDP-DG(18:2(9Z,12Z)/22:0) + Glycerol 3-phosphate => Cytidine monophosphate + PGP(18:2(9Z,12Z)/22:0); catalysed by CDP-diacylglycerol--glycerol-3-phosphate 3-phosphatidyltransferase (PL D); EC 2.7.8.5
7. Water + PGP(18:2(9Z,12Z)/22:0) => PG(18:2(9Z,12Z)/22:0) + Phosphate; catalysed by Phosphatidylglycerophosphatase and protein-tyrosine phosphatase 1 (PTPMT1)
8. PG(18:2(9Z,12Z)/22:0) + CDP-DG(22:0/22:1(13Z)) => Cytidine monophosphate + CL(18:2(9Z,12Z)/22:0/22:0/22:1(13Z)); catalysed by Probable cardiolipin synthase (CMP-forming) (CLS)

Linked pathways:
Glycolysis via Dihydroxyacetone phosphate